Xenobiotics metabolism in Salmonella enterica subsp enterica serovar Newport str CVM 4176
Subsystem of AGORA2 Salmonella enterica subsp enterica serovar Newport str CVM 4176, a genome-scale metabolic model of Salmonella enterica subsp enterica serovar Newport str CVM 4176, version 2.01. It holds 47 reactions and 38 genes.

- Aldophosphamide + H+ + NADH ⇌ Alcophosphamide + NAD+ in the cytosol. alcophosphamide:NAD+ oxidoreductase, encoded by SEEN176_RS30890 or WP_000864928.1 or SEEN176_RS27745 or WP_000152557.1 or SEEN176_RS30015.
- H2O + NAD+ + o-Formylbenzoic acid ⇌ 2 H+ + NADH + Phthalate in the cytosol. 2-carboxybenzaldehyde dehydrogenase, encoded by WP_001289141.1 or WP_000799940.1 or SEEN176_RS33260.
- 2-Hydroxy-6-oxo-6-(2-carboxyphenyl)-hexa-2,4-dienoate + H2O ⇌ H+ + 2-Oxopent-4-enoate + Phthalate in the cytosol. 2-Hydroxy-6-oxo-6-(2-carboxyphenyl)-hexa-2,4-dienoate hydrolase, encoded by SEEN176_RS37240.
- 2-Hydroxy-6-oxo-(2-aminophenyl)-hexa-2,4-dienoate + H2O ⇌ anthranilate + H+ + 2-Oxopent-4-enoate in the cytosol. 2-Hydroxy-6-oxo-(2-aminophenyl)-hexa-2,4-dienoate benzoylhydrolase, encoded by SEEN176_RS37240.
- 2-Hydroxy-6-oxo-octa-2,4-dienoate + H2O ⇌ H+ + 2-Oxopent-4-enoate + Propionate in the cytosol. 2-Hydroxy-6-oxo-octa-2,4-dienoate acylhydrolase, encoded by SEEN176_RS37240.
- H+ + 2,3,5-Trichloro-cis,cis-muconate ⇌ Hydrochloric Acid + 2,5-Dichloro-carboxymethylenebut-2-en-4-olide in the cytosol. 2-chloro-2,5-dihydro-5-oxofuran-2-acetate lyase, encoded by WP_001129708.1.
- 3-Chloro-cis,cis-muconate + H+ ⇌ Hydrochloric Acid + 4-Carboxymethylenebut-2-en-4-olide in the cytosol. 3-Chloro-cis,cis-muconate cycloisomerisation, encoded by WP_001129708.1.
- Hydrochloric Acid + trans-2-Chlorodienelactone ⇌ 2,5-Dichloro-cis,cis-muconate + H+ in the cytosol. 2,5-Dichloro-cis,cis-muconate synthase, encoded by WP_001129708.1.
- Dichloromethane + H2O ⇌ 2 Hydrochloric Acid + formaldehyde in the cytosol. Dichloromethane chloride-lyase (chloride-hydrolysing), encoded by WP_000281718.1 or SEEN176_RS25970.
- formaldehyde + Mycothiol + NAD+ ⇌ H+ + NADH + S-Formylmycothiol in the cytosol. formaldehyde:NAD+ oxidoreductase (mycothiol-formylating), encoded by WP_001289141.1 or WP_000799940.1 or SEEN176_RS33260.
- Cyclohexylamine + H2O + O2 → Cyclohexanone + Hydrogen peroxide + Ammonium in the cytosol. Cyclohexylamine:oxygen oxidoreductase (deaminating), encoded by SEEN176_RS34960 or WP_001674532.1.
- 6-Oxohexanoate + H+ ⇌ Cyclohexan-1,2-dione + H2O in the cytosol. cyclohexane-1,2-dione acylhydrolase (decyclizing), encoded by SEEN176_RS37960.
- cis-2-Chlorodienelactone ⇌ trans-2-Chlorodienelactone in the cytosol. cis-2-Chloro-4-carboxymethylenebut-2-en-1,4-olide cis-trans-isomerase, encoded by SEEN176_RS37955.
- cis-3-Chloro-2-propene-1-ol + NAD+ ⇌ cis-3-Chloroallyl aldehyde + H+ + NADH in the cytosol. cis-3-Chloro-2-propene-1-ol:NAD+ oxidoreductase, encoded by SEEN176_RS30890 or SEEN176_RS27745 or WP_000864928.1 or WP_000152557.1 or SEEN176_RS30015.
- Cephalosporin C + H2O ⇌ Acetate + Deacetylcephalosporin C + H+ in the cytosol. Cephalosporin-C acetylhdrolase, encoded by WP_000213957.1.
- 2,2-Dialkylglycine + 2 H+ + Pyruvate ⇌ L-alanine + CO2 + Dialkyl ketone in the cytosol. 2,2-Dialkylglycine carboxylyase(amino-transferring), encoded by WP_000780209.1.
- 3,4-Dichloroaniline + Malonyl-CoA ⇌ N-(3,4-Dichlorophenyl)-malonamate + CoA in the cytosol. Malonyl-CoA:3,4-dichloroaniline N-malonyltransferase, encoded by SEEN176_RS30085 or WP_000200321.1.
- 5,6-Dihydro-5-fluorouracil + H2O ⇌ alpha-Fluoro-beta-ureidopropionic acid + H+ in the cytosol. 5,6-dihydro-5-fluorouracil amidohydrolase, encoded by SEEN176_RS34150.
- 5-Deoxy-5-fluorocytidine + H2O + H+ ⇌ 5-Deoxy-5-fluorouridine + Ammonium in the cytosol. 5-deoxy-5-fluorocytidine aminohydrolase, encoded by SEEN176_RS28410.
- H2O + N-Formimino-L-aspartate ⇌ N-Formyl-L-aspartate + Ammonium in the cytosol. N-Formimino-L-aspartate iminohydrolase, encoded by SEEN176_RS28340.
- 5-Fluorodeoxyuridine + ATP ⇌ 5-Fluorodeoxyuridine monophosphate + ADP in the cytosol. ATP:5-fluorodeoxyuridine 5-phosphotransferase, encoded by WP_001173663.1.
- 2-Fluoro-cis,cis-muconate + H+ ⇌ 5-Fluoromuconolactone in the cytosol. 5-fluoromuconolactone lyase (decyclizing), encoded by WP_001129708.1.
- 5-Fluorouridine + ATP ⇌ 5-Fluorouridine monophosphate + ADP in the cytosol. ATP:5-fluorouridine 5-phosphotransferase, encoded by WP_001670246.1 or SEEN176_RS44660.
- 5-Fluorouracil + H+ + 5-Phospho-alpha-D-ribose 1-diphosphate ⇌ 5-Fluorouridine monophosphate + Diphosphate in the cytosol. 5-fluorouridine monophosphate:diphosphate phospho-alpha-D-ribosyl-transferase, encoded by WP_000334205.1 or SEEN176_RS32035.
- ATP + Guanidinoethyl methyl phosphate ⇌ ADP + H+ + N-Phosphoguanidinoethyl methyl phosphate in the cytosol. ATP:guanidinoethyyl-methyl-phosphate phosphotransferase, encoded by WP_000529555.1 or SEEN176_RS34275.
- Chloral Hydrate + H+ + NADH → Trichloroethanol + H2O + NAD+ in the cytosol. Trichloroethanol:NAD+ Oxidoreductase (EC 1.1.1.1), encoded by SEEN176_RS27745 or WP_000864928.1 or SEEN176_RS30015 or WP_000152557.1 or SEEN176_RS30890.
- 2-Hydroxy-4-hydroxymethyl-benzaldehyde + H2O + NAD+ ⇌ 4-Hydroxymethylsalicylate + 2 H+ + NADH in the cytosol. 4-Hydroxymethylsalicylaldehyde: NAD+ Oxidoreductase, encoded by WP_001289141.1 or WP_000799940.1 or SEEN176_RS33260.
- 1-Hydroxy-2-naphthaldehyde + H2O + NAD+ ⇌ 1-Hydroxy-2-naphthoate + 2 H+ + NADH in the cytosol. 1-Hydroxy-2-naphthaldehyde: NAD+ Oxidoreductase, encoded by WP_001289141.1 or WP_000799940.1 or SEEN176_RS33260.
- 6-Oxo-2-hydroxycyclohexane-1-carboxyl-CoA + H2O ⇌ 3-Hydroxypimelyl-CoA + H+ in the cytosol. 2-hydroxy-6-oxocyclohexane-1-carbonyl-CoA hydrolase (decyclizing), encoded by WP_000425488.1 or SEEN176_RS38040.
- 6-Ketoxycyclohex-1-ene-1-carboxyl-CoA + 2 H2O ⇌ 3-Hydroxypimelyl-CoA + H+ in the cytosol. 6-oxocyclohex-1-ene-1-carbonyl-CoA hydrolase (decyclizing), encoded by SEEN176_RS37240.
- 4-Hydroxy-5-phenyltetrahydro-1,3-oxazin-2-one + NAD+ ⇌ 5-Phenyl-1,3-oxazinane-2,4-dione + H+ + NADH in the cytosol. 4-hydroxy-5-phenyltetrahydro-1,3-oxazin-2-one:NAD+ oxidoreductase, encoded by SEEN176_RS30890 or WP_000864928.1 or SEEN176_RS27745 or SEEN176_RS30015 or WP_000152557.1.
- 3-Isopropylbut-3-enoyl-CoA + H2O ⇌ 3-Isopropylbut-3-enoic acid + CoA + 2 H+ in the cytosol. 3-Isopropylbut-3-enoyl-CoA thioesterase, encoded by SEEN176_RS38040 or WP_000425488.1.
- 4-Isopropenyl-2-ketocyclohexane-1-carboxyl-CoA + H2O ⇌ 3-Isopropenylpimelyl-CoA + H+ in the cytosol. 4-Isopropenyl-2-oxy-cyclohexanecarboxyl-CoA Hydrolase, encoded by SEEN176_RS37240.
- 2-Oxocyclohexane-1-carbonyl-CoA + H2O ⇌ 2 H+ + Pimeloyl-CoA in the cytosol. 2-Ketocyclohexane-1-carboxyl-CoA Hydrolase, encoded by WP_000425488.1 or SEEN176_RS38040.
- ATP + Deoxy-5-methylcytidylate ⇌ 5-Methyldeoxycytidine diphosphate + ADP in the cytosol. ATP:5-methyldeoxycytidine-5-phosphate phosphotransferase, encoded by WP_000224567.1.
- H2O + 2-Hydroxy-3-methylbenzaldehyde + NAD+ ⇌ 3-Methylsalicylate + 2 H+ + NADH in the cytosol. 3-Methylsalicylaldehyde: NAD+ Oxidoreductase, encoded by SEEN176_RS33260 or WP_000799940.1 or WP_001289141.1.
- 1-Naphthaldehyde + H2O + NAD+ ⇌ alpha-Naphthoic acid + 2 H+ + NADH in the cytosol. 1-Naphthaldehyde: NAD+ Oxidoreductase, encoded by SEEN176_RS33260 or WP_000799940.1 or WP_001289141.1.
- 2-Naphthaldehyde + H2O + NAD+ ⇌ beta-Naphthoic acid + 2 H+ + NADH in the cytosol. 2-Naphthaldehyde: NAD+ Oxidoreductase, encoded by WP_000799940.1 or WP_001289141.1 or SEEN176_RS33260.
- 6-Oxo-2-hydroxy-7-(4-chlorophenyl)-3,8,8-trichloroocta-2E,4E,7E- trienoate + H2O ⇌ 2-(4-Chlorophenyl)-3,3-dichloropropenoate + H+ + 2-Hydroxy-3-chloropenta-2,4-dienoate in the cytosol. 6-Oxo-2-hydroxy-7-(4-chlorophenyl)-3,8,8-trichloroocta-2E,4E,7E-trienoate hydrolase, encoded by SEEN176_RS37240.
- H2O + Penicillin ⇌ H+ + Penicilloic acid in the cytosol. Penicillin hydrolase, encoded by SEEN176_RS34150.
- H2O + Penicillin G → Benzylpenicilloic acid + H+ in the cytosol. Penicillin G Hydrolase, encoded by SEEN176_RS34150.
- H2O + Paraoxon ⇌ 4-nitrophenolate + Diethylphosphoric acid + H+ in the cytosol. Paraoxon Hydrolase, encoded by SEEN176_RS27885 or WP_001674371.1.
- H2O + Parathion ⇌ 4-nitrophenolate + Diethylthiophosphoric acid + H+ in the cytosol. Parathion Hydrolase, encoded by WP_001674371.1 or SEEN176_RS27885.
- 2-Phenyl-1,3-propanediol monocarbamate + NAD+ ⇌ 3-Carbamoyl-2-phenylpropionaldehyde + H+ + NADH in the cytosol. 2-phenyl-1,3-propanediol monocarbamate:NAD+ oxidoreductase, encoded by WP_000864928.1 or SEEN176_RS27745 or WP_000152557.1 or SEEN176_RS30015 or SEEN176_RS30890.
- NAD+ + trans-3-Chloro-2-propene-1-ol ⇌ H+ + NADH + trans-3-Chloroallyl aldehyde in the cytosol. trans-3-Chloro-2-propene-1-ol:NAD+ oxidoreductase, encoded by SEEN176_RS30890 or WP_000864928.1 or SEEN176_RS27745 or SEEN176_RS30015 or WP_000152557.1.
- 6-Thioinosine 5-monophosphate + H2O + NAD+ ⇌ 6-Thioxanthine 5-monophosphate + H+ + NADH in the cytosol. 6-thioinosine 5-monophosphate:NAD+ oxidoreductase, encoded by WP_000944174.1.
- ATP + Viomycin ⇌ ADP + H+ + O-Phosphoviomycin in the cytosol. ATP:viomycin O-phosphotransferase, encoded by WP_000002900.1 or SEEN176_RS26645.